Lactobacillus rhamnosus strain R709 (Tjmoutinho/Lactobacillus): Ubiquinone and other terpenoid-quinone biosynthesis
Organism: Lacticaseibacillus rhamnosus
7 reactions and 6 genes.
The model file names no subsystems; reactions are grouped by the subsystem or pathway that their identifiers have in BiGG, VMH, KEGG or MetaCyc, so a group may be only a fragment of its pathway.

1. L-Tyrosine:2-oxoglutarate aminotransferase, EC 2.6.1.1, 2.6.1.5, 2.6.1.57
   2-Oxoglutarate + L-Tyrosine <-> L-Glutamate + p-hydroxyphenylpyruvate  (cytosol)
   Genes: (47715_._276_._peg_._2165 or 47715_._276_._peg_._2708) or (47715_._276_._peg_._255 or 47715_._276_._peg_._2937) or (47715_._276_._peg_._2104 or 47715_._276_._peg_._2116)

2. rxn03397_c, EC 2.1.1.201
   S-Adenosyl-L-methionine + 2-Octaprenyl-6-methoxy-1,4-benzoquinone -> S-Adenosyl-homocysteine + H+ + 2-Octaprenyl-3-methyl-6-methoxy-1,4-benzoquinone  (cytosol)

3. 2-Octaprenyl-3-methyl-6-methoxy-1,4-benzoquinone ,NADPH2:oxygen oxidoreductase, EC 1.14.13.-
   NADPH + O2 + H+ + 2-Octaprenyl-3-methyl-6-methoxy-1,4-benzoquinone -> H2O + NADP + 2-Octaprenyl-3-methyl-5-hydroxy-6-methoxy-1,4-benzoquinone  (cytosol)

4. 3-demethylubiquinone-9 3-o-methyltransferase, EC 2.1.1.64
   S-Adenosyl-L-methionine + 2-Octaprenyl-3-methyl-5-hydroxy-6-methoxy-1,4-benzoquinone -> S-Adenosyl-homocysteine + H+ + Ubiquinone-8  (cytosol)

5. all-trans-octaprenyl-diphosphate:4-hydroxybenzoate 3-octaprenyltransferase, EC 2.5.1.-, 2.5.1.39
   4-Hydroxybenzoate + Farnesylfarnesylgeraniol -> PPi + H+ + 3-Octaprenyl-4-hydroxybenzoate  (cytosol)

6. 3-octaprenyl-4-hydroxybenzoate carboxy-lyase, EC 4.1.1.-
   H+ + 3-Octaprenyl-4-hydroxybenzoate -> CO2 + 2-Octaprenylphenol  (cytosol)

7. S-adenosyl-L-methionine:3-(all-trans-octaprenyl)benzene-1,2-diol 2-O-methyltransferase, EC 2.1.1.222
   S-Adenosyl-L-methionine + 2-Octaprenyl-6-hydroxyphenol -> S-Adenosyl-homocysteine + H+ + 2-Octaprenyl-6-methoxyphenol  (cytosol)

Genes: 47715_._276_._peg_._2165, 47715_._276_._peg_._2708, 47715_._276_._peg_._255, 47715_._276_._peg_._2937, 47715_._276_._peg_._2104, 47715_._276_._peg_._2116